sulfide oxidation IV (metazoa) in Roseicyclus elongatus
Subsystem of Roseibacterium-elongatum (paromita98/RECONSTRUCTION-OF-GENOME-SCALE-METABOLIC-MODEL), a genome-scale metabolic model of Roseicyclus elongatus. It holds 5 reactions.

reaction | equation | compartment | EC | gene rule | PMID
Sulfur:oxygen oxidoreductase | H2O + O2 + S -> H+ + Sulfite | cytosol | 1.13.11.18 | - | -
Sulfite:oxygen oxidoreductase | H2O + O2 + Sulfite -> H+ + H2O2 + Sulfate | cytosol | 1.8.3.1 | - | -
thiosulfate:cyanide sulfurtranserase | HCN + H2S2O3 -> H+ + Sulfite + Thiocyanate | cytosol | 2.8.1.1 | - | -
S-sulfanylglutathione:oxygen oxidoreductase | H2O + O2 + S-Sulfanylglutathione -> 2 H+ + GSH + Sulfite | cytosol | 1.13.11.18 | - | -
R08677 | H+ + GSH + S <-> S-Sulfanylglutathione | cytosol | 1.13.11.18 | - | -